Biotin metabolism in Bacteroides ovatus ATCC 8483
Subsystem of M_Bacteroides_ovatus_ATCC_8483 (IdunBurgos/SteadierCom-Case-Studies), a genome-scale metabolic model of Bacteroides ovatus ATCC 8483. It holds 11 reactions and 7 genes.
The model file names no subsystems; reactions are grouped by the subsystem or pathway that their identifiers have in BiGG, VMH, KEGG or MetaCyc, so a group may be only a fragment of its pathway.

- Biotinyl-5-AMP + Diphosphate => ATP + Biotin + H+ in the cytoplasm. biotin-[acetyl-CoA-carboxylase] ligase, irreversible (EC 6.2.1.11, 6.3.4.9, 6.3.4.10, 6.3.4.11, 6.3.4.15), encoded by 411476.11.peg.2606. MetaNetX MNXR934.
- Holocarboxylase (biotin covalent bound to Lys residue of apoC) + ATP + Bicarbonate => ADP + Carboxybiotin-carboxyl-carrier protein + H+ + phosphate in the cytoplasm. biotin-carboxyl-carrier-protein:carbon-dioxide ligase (ADP-forming), encoded by (411476.11.peg.1070 and 411476.11.peg.1071 and 411476.11.peg.2606) or (411476.11.peg.1323 and 411476.11.peg.1324 and 411476.11.peg.2606) or (411476.11.peg.2606 and 411476.11.peg.3520).
- H+ + Malonyl-[acyl-carrier protein] + Malonyl-CoA methyl ester => 3-ketoglutaryl-ACP methyl ester + CO2 + CoA in the cytoplasm. Malonyl-CoA condensation catalyzed by FabH, no gene assigned.
- 3-ketoglutaryl-ACP methyl ester + H+ + NADPH => 3-hydroxyglutaryl-ACP methyl ester + NADP+ in the cytoplasm. 3-ketoacyl-ACP-reductase (FabG), no gene assigned.
- 3-hydroxyglutaryl-ACP methyl ester => Enoylglutaryl-ACP methyl ester + H2O in the cytoplasm. 3-hydroxyacyl-ACP-dehydratase (FabZ), no gene assigned.
- Enoylglutaryl-ACP methyl ester + H+ + NADPH => Glutaryl-ACP methyl ester + NADP+ in the cytoplasm. Enoyl-ACP-reductase (FabI), no gene assigned.
- Glutaryl-ACP methyl ester + H+ + Malonyl-[acyl-carrier protein] => 3-ketopimeloyl-ACP methyl ester + acyl carrier protein + CO2 in the cytoplasm. Glutaryl-ACP condensation catalyzed by FabB or FabF, no gene assigned.
- 3-ketopimeloyl-ACP methyl ester + H+ + NADPH => 3-hydroxypimeloyl-ACP methyl ester + NADP+ in the cytoplasm. 3-ketoacyl-ACP-reductase (FabG), no gene assigned.
- 3-hydroxypimeloyl-ACP methyl ester => Enoylpimeloyl-ACP methyl ester + H2O in the cytoplasm. 3-hydroxyacyl-ACP-dehydratase (FabZ), no gene assigned.
- Enoylpimeloyl-ACP methyl ester + H+ + NADPH => NADP+ + Pimeloyl-ACP methyl ester in the cytoplasm. Enoyl-ACP-reductase (FabI), no gene assigned.
- H2O + Pimeloyl-ACP methyl ester => H+ + methanol + Pimeloyl-ACP in the cytoplasm. Cleavage of ester from pimeloyl-ACP methyl ester (BioH) (EC 3.1.1.85), encoded by 411476.11.1319_7.peg.

Genes: 411476.11.peg.2606, 411476.11.peg.1070, 411476.11.peg.1071, 411476.11.peg.1323, 411476.11.peg.1324, 411476.11.peg.3520, 411476.11.1319_7.peg